biotin biosynthesis from 8-amino-7-oxononanoate I in an organism or community that the file does not name
Subsystem of GCA_000024945.1 (dienerlab/2026_strain_course), a genome-scale metabolic model of an organism or community that the file does not name. It holds 3 reactions and 2 genes.

- S-Adenosyl-L-methionine + 8-Amino-7-oxononanoate <-> 7-8-Diaminononanoate + S-Adenosyl-4-methylthio-2-oxobutanoate in the cytosol. S-Adenosyl-L-methionine:8-amino-7-oxononanoate aminotransferase (EC 2.6.1.62), encoded by CP001820_1_236.
- CO2 + ATP + 7-8-Diaminononanoate -> Phosphate + 3 H+ + ADP + Dethiobiotin in the cytosol. 7,8-Diaminononanoate:carbon-dioxide cyclo-ligase (EC 6.3.3.3), no gene assigned.
- 2 S-Adenosyl-L-methionine + Dethiobiotin + 2 Reducedferredoxin + S -> 2 L-Methionine + BIOT + 2 Oxidizedferredoxin + 2 5'-Deoxyadenosine in the cytosol. Dethiobiotin:sulfur sulfurtransferase (EC 2.8.1.6), encoded by CP001820_1_214.